Fatty acid biosynthesis in Streptococcus mutans 4VF1
Subsystem of AGORA2 Streptococcus mutans 4VF1, a genome-scale metabolic model of Streptococcus mutans 4VF1, version 2.01. It holds 3 reactions and 1 gene.

1. 3-Hydroxy-OPC4-CoA :NAD+ Oxidoreductase (HOPC4OR)
   3-Hydroxy-OPC4-CoA + NAD+ ⇌ 3-Oxo-OPC4-CoA + H+ + NADH  (cytosol)
   Genes: WP_002276148.1

2. 3-Hydroxy-OPC6-CoA:NAD+ Oxidoreductase (HOPC6OR)
   3-Hydroxy-OPC6-CoA + NAD+ ⇌ 3-Oxo-OPC6-CoA + H+ + NADH  (cytosol)
   Genes: WP_002276148.1

3. 3-Hydroxy-OPC8-CoA:NAD+ Oxidoreductase (HOPC8OR)
   3-Hydroxy-OPC8-CoA + NAD+ ⇌ 3-Oxo-OPC8-CoA + H+ + NADH  (cytosol)
   Genes: WP_002276148.1